Cardiolipin Biosynthesis CL(18:0/18:1(11Z)/16:1(9Z)/18:0) (SMP0078298, PW079314)

Organism: Bos taurus
Category: Metabolic

Summary
Cardiolipin (CL) is an important component of the inner mitochondrial membrane where it constitutes about 20% of the total lipid composition. It is essential for the optimal function of numerous enzymes that are involved in mitochondrial energy metabolism. (Wikipedia) Cardiolipin biosynthesis occurs mainly in the mitochondria, but there also exists an alternative synthesis route for CDP-diacylglycerol that takes place in the endoplasmic reticulum. This second route may supplement this pathway. All membrane-localized enzymes are coloured dark green in the image. First, dihydroxyacetone phosphate (or glycerone phosphate) from glycolysis is used by the cytosolic enzyme glycerol-3-phosphate dehydrogenase [NAD(+)] to synthesize sn-glycerol 3-phosphate. Second, the mitochondrial outer membrane enzyme glycerol-3-phosphate acyltransferase esterifies an acyl-group to the sn-1 position of sn-glycerol 3-phosphate to form 1-acyl-sn-glycerol 3-phosphate (lysophosphatidic acid or LPA). Third, the enzyme 1-acyl-sn-glycerol-3-phosphate acyltransferase converts LPA into phosphatidic acid (PA or 1,2-diacyl-sn-glycerol 3-phosphate) by esterifying an acyl-group to the sn-2 position of the glycerol backbone. PA is then transferred to the inner mitochondrial membrane to continue cardiolipin synthesis. Fourth, magnesium-dependent phosphatidate cytidylyltransferase catalyzes the conversion of PA into CDP-diacylglycerol. Fifth, CDP-diacylglycerol--glycerol-3-phosphate 3-phosphatidyltransferase synthesizes phosphatidylglycerophosphate (PGP). Sixth, phosphatidylglycerophosphatase and protein-tyrosine phosphatase dephosphorylates PGP to form phosphatidylglycerol (PG). Last, cardiolipin synthase catalyzes the synthesis of cardiolipin by transferring a phosphatidyl group from a second CDP-diacylglycerol to PG. It requires a divalent metal cation cofactor.

Reactions and transport
1. NADH + Dihydroxyacetone phosphate + Hydrogen Ion => NAD + Glycerol 3-phosphate; enzyme: Glycerol-3-phosphate dehydrogenase [NAD(+)], cytoplasmic (GPD1)
2. Stearoyl-CoA + Glycerol 3-phosphate => Coenzyme A + LPA(18:0/0:0); enzyme: Dihydroxyacetone phosphate acyltransferase (GNPAT)
3. LPA(18:0/0:0) + cis-Vaccenoyl-CoA => Coenzyme A + PA(18:0/18:1(11Z)); enzyme: 1-acyl-sn-glycerol-3-phosphate acyltransferase delta (AGPAT4)
4. Transport: PA(18:0/18:1(11Z)) [Mitochondrial Outer Membrane] => PA(18:0/18:1(11Z)) [Mitochondrial Inner Membrane]
5. Cytidine triphosphate + PA(18:0/18:1(11Z)) => CDP-DG(18:0/18:1(11Z)) + Pyrophosphate; enzyme: Phosphatidate cytidylyltransferase 2 (CDS2); EC 2.7.7.41
6. CDP-DG(18:0/18:1(11Z)) + Glycerol 3-phosphate => Cytidine monophosphate + PGP(18:0/18:1(11Z)); enzyme: CDP-diacylglycerol--glycerol-3-phosphate 3-phosphatidyltransferase, mitochondrial (PGS1); EC 2.7.8.5
7. Water + PGP(18:0/18:1(11Z)) => PG(18:0/18:1(11Z)) + Phosphate; enzyme: Protein tyrosine phosphatase, mitochondrial 1 (PTPMT1)
8. PG(18:0/18:1(11Z)) + CDP-DG(16:1(9Z)/18:0) => Cytidine monophosphate + CL(18:0/18:1(11Z)/16:1(9Z)/18:0); enzyme: CRLS1 protein (CRLS1)

Linked pathways
Glycolysis via Dihydroxyacetone phosphate

Proteins
Glycerol-3-phosphate dehydrogenase [NAD(+)], cytoplasmic (GPD1, Q5EA88); Phosphatidate cytidylyltransferase 2 (CDS2, A0JNC1); Dihydroxyacetone phosphate acyltransferase (GNPAT, A4IF87); CDP-diacylglycerol--glycerol-3-phosphate 3-phosphatidyltransferase, mitochondrial (PGS1, Q2KJ28); CRLS1 protein (CRLS1, A5PJS7); Protein tyrosine phosphatase, mitochondrial 1 (PTPMT1, Q2NKZ7); 1-acyl-sn-glycerol-3-phosphate acyltransferase delta (AGPAT4, Q5E9R2)

Metabolites
CDP-DG(16:1(9Z)/18:0); CDP-DG(18:0/18:1(11Z)); CL(18:0/18:1(11Z)/16:1(9Z)/18:0); Coenzyme A; Cytidine monophosphate; Cytidine triphosphate; Dihydroxyacetone phosphate; Glycerol 3-phosphate; Hydrogen Ion; LPA(18:0/0:0); NAD; NADH; PA(18:0/18:1(11Z)); PG(18:0/18:1(11Z)); PGP(18:0/18:1(11Z)); Phosphate; Pyrophosphate; Stearoyl-CoA; Water; cis-Vaccenoyl-CoA